One subsystem of zebraGEM2_model (sysbiolux/IDARE-QuickStart), a genome-scale metabolic model of an organism or community that the file does not name: 11 reactions and 15 genes.
The model file names no subsystems; reactions are grouped by the subsystem or pathway that their identifiers have in BiGG, VMH, KEGG or MetaCyc, so a group may be only a fragment of its pathway.

1. Pregnenolone:NAD+ 3-oxidoreductase [endoplasmic reticulum membrane], EC 5.3.3.1
   NAD+ [cytoplasm] + Prgnlone c [membrane] <=> H+ [cytoplasm] + NADH [cytoplasm] + Prgstrn c [cytoplasm]
   Genes: hsd3b1 or hsd3b2

2. Progesterone,hydrogen-donor:oxygen oxidoreductase (17-alpha-hydroxylating) [endoplasmic reticulum membrane], EC 1.14.99.9
   NADPH + O2 + Prgstrn c => 17ahprgstrn c + NADP+ + H2O  (cytoplasm)
   Genes: cyp17a1

3. Estradiol-17beta:NADP+ 17-oxidoreductase [endoplasmic reticulum membrane], EC 1.1.1.51, 1.1.1.62
   Estradiol c + NADP+ <=> Estrone c + H+ + NADPH  (cytoplasm)
   Genes: hsd17b12b or hsd17b12a or hsd17b1 or hsd17b2 or hsd17b7

4. UDPglucuronate beta-D-glucuronosyltransferase(acceptor-unspecific) [endoplasmic reticulum membrane], EC 2.4.1.17
   Estrone c + UDP-D-glucuronate => Estroneglc c + UDP  (endoplasmic reticulum lumen)
   Genes: ugt1ab or ugt2a2 or ugt5g1 or ugt1a1 or zgc:172315 or ugt2b3 or ugt2a1

5. UDPglucuronate beta-D-glucuronosyltransferase(acceptor-unspecific) [endoplasmic reticulum membrane], EC 2.4.1.95
   Bilirubin + 2 UDP-D-glucuronate => Bildglcur c + 2 UDP  (endoplasmic reticulum lumen)
   Genes: ugt1ab or ugt2a2 or ugt5g1 or ugt1a1 or zgc:172315 or ugt2b3 or ugt2a1

6. UDPglucuronate beta-D-glucuronosyltransferase(acceptor-unspecific) [endoplasmic reticulum membrane], EC 2.4.1.17
   Andrstrn c + UDP-D-glucuronate => Andrstrnglc c + UDP  (endoplasmic reticulum lumen)
   Genes: ugt1ab or ugt2a2 or ugt5g1 or ugt1a1 or zgc:172315 or ugt2b3 or ugt2a1

7. 17beta-hydroxysteroid UDP-glucuronosyltransferase [endoplasmic reticulum membrane], EC 2.4.1.17
   Tststerone c [membrane] + UDP-D-glucuronate [endoplasmic reticulum lumen] => Tststeroneglc c [endoplasmic reticulum lumen] + UDP [endoplasmic reticulum lumen]
   Genes: ugt1ab or ugt2a2 or ugt5g1 or ugt1a1 or zgc:172315 or ugt2b3 or ugt2a1

8. UDPglucuronate beta-D-glucuronosyltransferase(acceptor-unspecific) [endoplasmic reticulum membrane], EC 2.4.1.17
   Estradiol c + UDP-D-glucuronate => Estradiolglc c + UDP  (endoplasmic reticulum lumen)
   Genes: ugt1ab or ugt2a2 or ugt5g1 or ugt1a1 or zgc:172315 or ugt2b3 or ugt2a1

9. 17alpha-Hydroxypregnenolone:NAD+ 3-oxidoreductase [endoplasmic reticulum membrane], EC 5.3.3.1
   17ahprgnlone c + NAD+ => 17ahprgstrn c + H+ + NADH  (cytoplasm)
   Genes: hsd3b1 or hsd3b2

10. UDPglucuronate beta-D-glucuronosyltransferase(acceptor-unspecific) [endoplasmic reticulum membrane], EC 2.4.1.17
   3alpha-Hydroxy-5beta-androstan-17-one [membrane] + UDP-D-glucuronate [endoplasmic reticulum lumen] => Ahandrostanglc c [membrane] + UDP [endoplasmic reticulum lumen]
   Genes: ugt1ab or ugt2a2 or ugt5g1 or ugt1a1 or zgc:172315 or ugt2b3 or ugt2a1

11. UDPglucuronate beta-D-glucuronosyltransferase(acceptor-unspecific) [endoplasmic reticulum membrane], EC 2.4.1.17
   Estriol c [endoplasmic reticulum lumen] + UDP-D-glucuronate [endoplasmic reticulum lumen] => Estriolglc c [membrane] + UDP [endoplasmic reticulum lumen]
   Genes: ugt1ab or ugt2a2 or ugt5g1 or ugt1a1 or zgc:172315 or ugt2b3 or ugt2a1

Genes: cyp17a1, hsd3b1, hsd3b2, hsd17b12b, hsd17b12a, hsd17b1, hsd17b2, hsd17b7, ugt1ab, ugt2a2, ugt5g1, ugt1a1, zgc:172315, ugt2b3, ugt2a1

Subsystem: Steroid Metabolism